Lactobacillus crispatus 125-2-CHN (Tjmoutinho/Lactobacillus): Primary bile acid biosynthesis
Organism: Lactobacillus crispatus
6 reactions and 2 genes.
The model file names no subsystems; reactions are grouped by the subsystem or pathway that their identifiers have in BiGG, VMH, KEGG or MetaCyc, so a group may be only a fragment of its pathway.

reaction | equation | compartment | EC | gene rule | PMID
chenodeoxycholoyltaurine amidohydrolase | H2O + Taurochenodeoxycholate <=> Taurine + Chenodiol | cytosol | 3.5.1.24, 3.5.1.74 | 575595_._3_._peg_._2027 | -
Taurocholate amidohydrolase | H2O + Taurocholate <=> Taurine + Cholate | cytosol | 3.5.1.24 | 575595_._3_._peg_._2027 | -
Glycocholate amidohydrolase | H2O + Glycocholate <=> Glycine + Cholate | cytosol | 3.5.1.24 | 575595_._3_._peg_._2027 | -
Glycochenodeoxycholate amidohydrolase | H2O + Glycochenodeoxycholate <=> Glycine + Chenodiol | cytosol | 3.5.1.24 | 575595_._3_._peg_._2027 | -
3alpha,7alpha,12alpha-trihydroxy-5beta-cholanoyl-CoA:propanoyl-CoA C-acyltransferase | Propionyl-CoA + Choloyl-CoA <=> CoA + 3alpha,7alpha,12alpha-Trihydroxy-5beta-24-oxocholestanoyl-CoA | cytosol | 2.3.1.176 | 575595_._3_._peg_._317 | -
Propanoyl-CoA:acetyl-CoA C-acyltransferase | Propionyl-CoA + Chenodeoxycholoyl-CoA <=> CoA + 3alpha,7alpha-Dihydroxy-5beta-24-oxocholestanoyl-CoA | cytosol | 2.3.1.176 | 575595_._3_._peg_._317 | -

Genes: 575595_._3_._peg_._2027, 575595_._3_._peg_._317